Tyrosine metabolism in Escherichia coli TA124
Subsystem of AGORA2 Escherichia coli TA124, a genome-scale metabolic model of Escherichia coli TA124, version 2.01. It holds 15 reactions and 17 genes.

1. 3-Hydroxyphenylacetate,NADH:oxygen oxidoreductase (3-hydroxylating) (3HPHACOX), EC 1.14.13.3
   3-Hydroxyphenylacetate + H+ + NADH + O2 -> (3,4-dihydroxyphenyl)acetate + H2O + NAD+  (cytosol)
   Genes: ESRG_RS14775

2. 3,4-dihydroxyphenylacetate 2,3-dioxygenase (DHPDO), EC 1.13.11.15
   (3,4-dihydroxyphenyl)acetate + O2 -> 5-Carboxymethyl-2-hydroxymuconate semialdehyde + H+  (cytosol)
   Genes: ESRG_RS14805

3. 4 carboxy 2 hydroxymuconate 6 semialdehyde dehydrogenase (4C2HM6SADH), EC 1.1.1.312
   5-Carboxymethyl-2-hydroxymuconate semialdehyde + H2O + NAD+ -> 5-Carboxymethyl-2-hydroxymuconate + 2 H+ + NADH  (cytosol)
   Genes: ESRG_RS14810

4. 5 carboxymethyl 2 hydroxymuconate delta isomerase (5CM2HMUDI), EC 5.3.3.10
   5-Carboxymethyl-2-hydroxymuconate <-> 5-Carboxy-2-oxohept-3-enedioate  (cytosol)
   Genes: ESRG_RS14800

5. 5 carboxy 2 oxohept 3 enedioate decarboxylation (5C2O3EDDC), EC 4.1.1.68
   5-Carboxy-2-oxohept-3-enedioate + H+ -> 2-Hydroxyhepta-2-4-dienedioate + CO2  (cytosol)
   Genes: ESRG_RS14815

6. 2-hydroxyhepta-2,4-diene-1,7-dioate isomerase (HHDDI), EC 4.1.1.68
   2-Hydroxyhepta-2-4-dienedioate <-> 2-Oxohept-3-ene-1,7-dioate  (cytosol)
   Genes: ESRG_RS14815

7. 2-oxo-hept-3-ene-1,7-dioate hydratase (OHEDH), EC 4.2.1.-
   2-Oxohept-3-ene-1,7-dioate + H2O -> 2,4-Dihydroxyhept-2-enedioate  (cytosol)
   Genes: ESRG_RS14795

8. 2,4-dihydroxyhept-2-ene-1,7-dioic acid aldolase (DHEDAA), EC 4.1.2.52
   2,4-Dihydroxyhept-2-enedioate -> Pyruvate + Succinic semialdehyde  (cytosol)
   Genes: ESRG_RS14790

9. 4-hydroxyphenylacetate,nadh[c]:oxygen oxidoreductase (3-hydroxylating) (4HP34DHPD), EC 1.14.13.3
   4-hydroxyphenylacetate + H+ + NADH + O2 -> (3,4-dihydroxyphenyl)acetate + H2O + NAD+  (cytosol)
   Genes: ESRG_RS14775

10. Arogenate dehydrogenase (NAD+) (L_AROND), EC 1.3.1.43
   L-Arogenate + NAD+ <-> CO2 + NADH + L-tyrosine  (cytosol)
   Genes: 656435.3.701_10_23.peg

11. 2-iminoacetate synthase (2IMZS)
   S-Adenosyl-L-methionine + NADPH + L-tyrosine <-> 5-Deoxyadenosine + H+ + Iminoglycine + L-methionine + NADP+ + p-Cresol  (cytosol)
   Genes: 656435.3.4510.peg

12. Tyrosine Transaminase (TYRTA), EC 2.6.1.1, 2.6.1.5, 2.6.1.57, 2.6.1.9
   2-Oxoglutarate + L-tyrosine <-> 3-(4-hydroxyphenyl)pyruvate + L-glutamate  (cytosol)
   Genes: 656435.3.1001_21.peg or 656435.3.1628_21.peg or 656435.3.1746_20.peg or 656435.3.2086_16.peg or 656435.3.4393_21.peg or 656435.3.635_21.peg

13. prephenate dehydrogenase (PPND), EC 1.3.1.12
   NAD+ + Prephenate -> 3-(4-hydroxyphenyl)pyruvate + CO2 + NADH  (cytosol)
   Genes: 656435.3.701_10_23.peg

14. PrephenateNADP+ oxidoreductase(decarboxylating) (PPND2), EC 1.3.1.13
   NADP+ + Prephenate -> 3-(4-hydroxyphenyl)pyruvate + CO2 + NADPH  (cytosol)
   Genes: ESRG_RS19050

15. Tyramine:Oxygen Oxidoreductase (Deaminating) (Flavin-Containing) (Cytosol) (TYROXDAc), EC 1.4.3.21, 1.4.3.4, 1.4.9.2, 1.4.99.4
   H2O + O2 + Tyramine -> (4-hydroxyphenyl)acetaldehyde + Hydrogen peroxide + Ammonium  (cytosol)
   Genes: ESRG_RS01940